Gut microbiome atlas model msp_1101: Reactions with no subsystem (part 2 of 2)
Organism: [Firmicutes] bacterium CAG:631 (metagenomic species pangenome msp_1101)
329 reactions.

reaction | equation | compartment | EC | gene rule | PMID
Nucleoside-2',3'-cyclic-phosphate 3'-nucleotidohydrolase | H2O + 2',3'-Cyclic nucleotide => Nucleoside 3'-phosphate | cytosol | 3.1.4.16 | - | -
Galactosylglycerol galactohydrolase | H2O + Galactosylglycerol => Glycerol + Galactose | cytosol | 3.2.1.23 | - | -
Digalactosylceramide galactohydrolase | H2O + Digalactosylceramide => Galactose + Cerebroside | cytosol | 3.2.1.22 | - | -
N-Acetylmuramoyl-Ala amidohydrolase | H2O + N-Acetylmuramoyl-Ala <=> L-Alanine + N-Acetyl-D-muramoate | cytosol | 3.5.1.28 | - | -
N-Acetylmuramoyl-Ala amidohydrolase | H2O + N-Acetylmuramoyl-Ala <=> L-Alanine + N-Acetylmuramate | cytosol | 3.5.1.28 | - | -
Trihexosylceramide N-acetylhexosaminohydrolase | H2O + Globoside => N-Acetyl-D-chondrosamine + Trihexosylceramide | cytosol | 3.2.1.52 | - | -
3-Phospho-D-erythronate hydro-lyase | 3-Phospho-D-erythronate <=> H2O + Phosphoenol-4-deoxy-3-tetrulosonate | cytosol | 4.2.1.11 | - | -
1-(1-Alkenyl)-sn-glycero-3-phosphocholine acylhydrolase | H2O + 1-Alkenylglycerophosphocholine => H+ + Glycerophosphocholine + Alkenate | cytosol | 3.1.1.5 | - | -
ATP:L-methione S-adenosyltransferase | H2O + ATP + Selenomethionine <=> Phosphate + PPi + Se-Adenosylselenomethionine | cytosol | 2.5.1.6 | - | -
rxn03282 | NAD + 5beta-Cholestane-3alpha,7alpha,26-triol <=> NADH + H+ + 3alpha,7alpha-Dihydroxy-5beta-cholestan-26-al | cytosol | 1.1.1.1 | - | -
Se-Adenosylselenohomocysteine hydrolase | H2O + Se-Adenosylselenohomocysteine <=> Adenosine + Selenohomocysteine | cytosol | 3.3.1.1 | - | -
Gal-beta1->3GalNAc-beta1->4Gal-beta1->4Glc-beta1->1'Cer | H2O + GA1 => Galactose + GA2 | cytosol | 3.2.1.23 | - | -
beta-D-Galactosyl-1,4-beta-D-glucosylceramide | H2O + GA2 => N-Acetyl-D-chondrosamine + LacCer | cytosol | 3.2.1.52 | - | -
rxn03548 | trans-3-Chloro-2-propene-1-ol => 2 H+ + 3-Chloroallyl aldehyde | cytosol | 1.1.1.1 | - | -
rxn03549 | cis-3-Chloro-2-propene-1-ol => 2 H+ + 3-Chloroallyl aldehyde | cytosol | 1.1.1.1 | - | -
trans-hexaprenyltranstransferase | Isopentenyldiphosphate + all-trans-Hexaprenyl diphosphate => PPi + all-trans-Heptaprenyl diphosphate | cytosol | 2.5.1.30 | - | -
S-adenosyl-L-methionine:(E)-prop-1-ene-1,2,3-tricarboxylate | S-Adenosyl-L-methionine + trans-Aconitate => S-Adenosyl-homocysteine + (E)-3-(Methoxycarbonyl)pent-2-enedioate | cytosol | 2.1.1.144 | - | -
ferreirin:NADP+ oxidoreductase | NADPH + H+ + Dehydroferreirin <=> NADP + Ferreirin | cytosol | 1.3.1.45 | - | -
D-xylulose-5-phosphate:thiamin diphosphate | TPP + D-Xylulose5-phosphate <=> Glyceraldehyde3-phosphate + 2-(1,2-Dihydroxyethyl)-TPP | cytosol | 2.2.1.1, 2.2.1.3 | - | -
D-Sedoheptulose-7-phosphate:thiamin diphosphate | TPP + Sedoheptulose7-phosphate <=> ribose-5-phosphate + 2-(1,2-Dihydroxyethyl)-TPP | cytosol | 2.2.1.1 | - | -
CoA:NADP+ oxidoreductase | NADPH + H+ + CoA-disulfide => NADP + 2 CoA | cytosol | 1.8.1.14 | - | -
di-trans,poly-cis-decaprenyl-diphosphate:isopentenyl-diphosphate | Isopentenyldiphosphate + all trans Decaprenyl diphosphate => PPi + Bactoprenyl diphosphate | cytosol | 2.5.1.31 | - | -
murein polymerizing transglycosylase 2 (three linked units) | Undecaprenyl-diphospho-N-acetylmuramoyl--N-acetylglucosamine-L-ala-D-glu-meso-2-6-diaminopimeloyl-D-ala-D-ala + two linked disacharide pentapeptide murein units (uncrosslinked, middle of chain) <=> Bactoprenyl diphosphate + three linked disacharide pentapeptide murein units (uncrosslinked, middle of chain) | cytosol | - | - | -
murein crosslinking transpeptidase 1A:(A2pm->D-ala) (periplasm) | three linked disacharide pentapeptide murein units (uncrosslinked, middle of chain) <=> 2 D-Alanine + three disacharide linked murein units (pentapeptide crosslinked tetrapeptide (A2pm->D-ala) tetrapeptide corsslinked tetrapeptide (A2pm->D-ala)) (middle of chain) | cytosol | - | - | -
murein D,D-carboxypeptidase (murein5px4p) (periplasm) | H2O + two disacharide linked murein units, pentapeptide crosslinked tetrapeptide (A2pm->D-ala) (middle of chain) <=> D-Alanine + two disacharide linked murein units, tetrapeptide corsslinked tetrapeptide (A2pm->D-ala) (middle of chain) | cytosol | 3.4.16.4 | - | -
murein D,D-carboxypeptidase (murein5px4px4p) (periplasm) | H2O + three disacharide linked murein units (pentapeptide crosslinked tetrapeptide (A2pm->D-ala) tetrapeptide corsslinked tetrapeptide (A2pm->D-ala)) (middle of chain) <=> D-Alanine + three disacharide linked murein units (tetrapeptide crosslinked tetrapeptide (A2pm->D-ala) & tetrapeptide corsslinked tetrapeptide (A2pm->D-ala)) (middle of chain) | cytosol | 3.4.16.4 | - | -
murein D,D-carboxypeptidase (murein5p5p) (periplasm) | H2O + two linked disacharide pentapeptide murein units (uncrosslinked, middle of chain) <=> D-Alanine + two linked disacharide pentapeptide and tetrapeptide murein units (uncrosslinked, middle of chain) | cytosol | 3.4.16.4 | - | -
murein D,D-carboxypeptidase (murein5p4p) (periplasm) | H2O + two linked disacharide pentapeptide and tetrapeptide murein units (uncrosslinked, middle of chain) <=> D-Alanine + two linked disacharide tetrapeptide murein units (uncrosslinked, middle of chain) | cytosol | 3.4.16.4 | - | -
murein D,D-carboxypeptidase (murein5p3p) (periplasm) | H2O + two linked disacharide pentapeptide and tripeptide murein units (uncrosslinked, middle of chain) <=> D-Alanine + two linked disacharide tetrapeptide and tripeptide murein units (uncrosslinked, middle of chain) | cytosol | 3.4.16.4 | - | -
murein L,D-carboxypeptidase (murein4p4p) (periplasm) | H2O + two linked disacharide tetrapeptide murein units (uncrosslinked, middle of chain) <=> D-Alanine + two linked disacharide tetrapeptide and tripeptide murein units (uncrosslinked, middle of chain) | cytosol | 3.4.17.13 | - | -
murein L,D-carboxypeptidase (murein4p3p) (periplasm) | H2O + two linked disacharide tetrapeptide and tripeptide murein units (uncrosslinked, middle of chain) <=> D-Alanine + two linked disacharide tripeptide murein units (uncrosslinked, middle of chain) | cytosol | 3.4.17.13 | - | -
murein D,D-endopeptidase (murein5px4p) (periplasm) | H2O + two disacharide linked murein units, pentapeptide crosslinked tetrapeptide (A2pm->D-ala) (middle of chain) <=> two linked disacharide pentapeptide and tetrapeptide murein units (uncrosslinked, middle of chain) | cytosol | - | - | -
5'-ribonucleotide phosphohydrolase | H2O + 5'-Ribonucleotide => Phosphate + H+ + Ribonucleoside | cytosol | 3.1.3.5 | - | -
APSPTi | APS + trdrd => AMP + Sulfite + trdox | cytosol | 1.8.4.10 | - | -
cysteine synthase (Thiosulfate) | H2S2O3 + O-Acetyl-L-serine + trdrd => Acetate + Sulfite + L-Cysteine + trdox | cytosol | 4.2.99.8, 2.5.1.47, 2.5.1.49 | - | -
Chloride:hydrogen-peroxide oxidoreductase | H2O2 + 2 Cl- + 2 RH <=> 2 H2O + 2 RCl | cytosol | 1.11.1.10 | - | -
chloride:hydrogen-peroxide oxidoreductase | H2O2 + Cl- + RH <=> 2 H2O + RCl | cytosol | 1.11.1.10 | - | -
Secondary_alcohol:NAD+ oxidoreductase | NADH + H+ + Ketone => NAD + Secondary alcohol | cytosol | 1.1.1.1 | - | -
Dethiobiotin:sulfur sulfurtransferase | 2 S-Adenosyl-L-methionine + S + Dethiobiotin => 2 L-Methionine + BIOT + 2 5'-Deoxyadenosine | cytosol | 2.8.1.6 | - | -
Formate acetyltransferase-glycine | S-Adenosyl-L-methionine + Dihydroflavodoxin + [Formate C-acetyltransferase]-glycine <=> L-Methionine + 5'-Deoxyadenosine + Flavodoxin semiquinone + [Formate C-acetyltransferase]-glycin-2-yl radical | cytosol | 1.97.1.4 | - | -
2-Lysophosphatidylcholine acylhydrolase | 2 H2O + Lecithin => 2 Carboxylic acid + 2 H+ + Glycerophosphocholine | cytosol | 3.1.1.5 | - | -
L-Ornithine:2-oxo-acid aminotransferase | Ornithine + 2-Oxo acid <=> H+ + L-Glutamate5-semialdehyde + L-Amino acid | cytosol | 2.6.1.13 | - | -
NADH:ubiquinone oxidoreductase | NADH + H+ + Q => NAD + QH2 | cytosol | 1.6.5.3 | - | -
1-Haloalkane halidohydrolase | H2O + 1-Haloalkane <=> H+ + 1-Alcohol + Halide | cytosol | 3.8.1.5 | - | -
Hydorogen-peroxide:hydrogen-peroxide oxidoreductase | 2 O2 + 2 3-Hydroxyanthranilate => 2 H2O2 + 2 H+ + Cinnavalininate | cytosol | 1.11.1.6 | - | -
rxn06285 | S-Adenosyl-L-methionine + DNA adenine => S-Adenosyl-homocysteine + H+ + DNA 6-methylaminopurine | cytosol | 2.1.1.72 | - | -
tRNA-uridine uracilmutase | tRNA uridine => tRNA pseudouridine | cytosol | 5.4.99.12 | - | -
alpha-L-fucoside fucohydrolase | H2O + alpha-L-Fucoside => Alcohol + L-Fucose | cytosol | 3.2.1.51 | - | -
(3R)-3-Hydroxyacyl-CoA hydro-lyase | (R)-3-Hydroxyacyl-CoA <=> H2O + cis-2,3-Dehydroacyl-CoA | cytosol | 4.2.1.17 | - | -
5,10-Methylenetetrahydrofolate:tRNA-UpsiC | 5-10-Methylenetetrahydrofolate + FADH2 + tRNA UpsiC => FAD + Tetrahydrofolate + tRNA TpsiC | cytosol | 2.1.1.74 | - | -
tRNA-guanine:queuine tRNA-ribosyltransferase | Base Q + tRNA guanine => H+ + Guanine + tRNA queuine | cytosol | 2.4.2.29 | - | -
S-(2-Hydroxyacyl)glutathione hydrolase | H2O + S-(2-Hydroxyacyl)glutathione => GSH + 2-Hydroxy carboxylate | cytosol | 3.1.2.6 | - | -
Aminoacyl-tRNA aminoacylhydrolase | H2O + N-Substituted aminoacyl-tRNA => H+ + tRNA + N-Substituted amino acid | cytosol | 3.1.1.29 | - | -
2'-Deoxyribonucleoside triphosphate:oxydized-thioredoxin | Ribonucleoside triphosphate + trdrd => H2O + 2'-Deoxyribonucleoside triphosphate + trdox | cytosol | 1.17.4.2 | - | -
Digalactosyl-diacylglycerol galactohydrolase | H2O + DGDG => Galactose + MGDG | cytosol | 3.2.1.22 | - | -
D-Galactosyl-N-acetyl-D-galactosaminyl-(N-acetylneuraminyl)-D- | H2O + GM1 => Galactose + GM2 | cytosol | 3.2.1.23 | - | -
Cyanoglycoside glucohydrolase | H2O + Cyanoglycoside => D-Glucose + Cyanohydrin | cytosol | 3.2.1.21 | - | -
rxn06889 | cis-3-Chloro-2-propene-1-ol => 2 H+ + cis-3-Chloroallyl aldehyde | cytosol | 1.1.1.1 | - | -
Formyl-L-methionyl peptide amidohydrolase | H2O + Formyl-L-methionyl peptide <=> Formate + H+ + Methionyl peptide | cytosol | 3.5.1.88 | - | -
rxn07056 | H2O + Amide => NH3 + Carboxylic acid | cytosol | 3.5.1.1, 3.5.1.2, 3.5.1.3, 3.5.1.4, 3.5.1.5, 3.5.1.6, 3.5.1.12, 3.5.1.19, 3.5.1.20, 3.5.1.29, 3.5.1.30, 3.5.1.35, 3.5.1.38, 3.5.1.42, 3.5.1.43, 3.5.1.44 | - | -
rxn07059 | NH3 + Amide => H2O + H+ + Amidines | cytosol | 3.5.3.5, 3.5.3.6, 3.5.3.9, 3.5.3.12, 3.5.3.13 | - | -
4-amino-2-methyl-5-phosphomethylpyrimidine synthetase | H2O + NAD + AIR => NADH + 2 Formate + 4 H+ + 4-Amino-5-phosphomethyl-2-methylpyrimidine | cytosol | - | - | -
Biotin synthase | S-Adenosyl-L-methionine + S + Dethiobiotin => L-Methionine + H+ + BIOT + 5'-Deoxyadenosine | cytosol | 2.8.1.6 | - | -
diacylglycerol kinase (n-C12:0) | ATP + 1,2-Diacyl-sn-glycerol didodecanoyl => ADP + 1,2-didodecanoyl-sn-glycerol 3-phosphate | cytosol | 2.7.1.107 | - | -
diacylglycerol kinase (n-C14:0) | ATP + 1,2-Diacyl-sn-glycerol ditetradecanoyl => ADP + 1,2-ditetradecanoyl-sn-glycerol 3-phosphate | cytosol | 2.7.1.107 | - | -
diacylglycerol kinase (n-C14:1) | ATP + 1,2-Diacyl-sn-glycerol ditetradec-7-enoyl => ADP + 1,2-ditetradec-7-enoyl-sn-glycerol 3-phosphate | cytosol | 2.7.1.107 | - | -
diacylglycerol kinase (n-C16:0) | ATP + 1,2-Diacyl-sn-glycerol dihexadecanoyl => ADP + 1,2-dihexadecanoyl-sn-glycerol 3-phosphate | cytosol | 2.7.1.107 | - | -
diacylglycerol kinase (n-C16:1) | ATP + 1,2-Diacyl-sn-glycerol dihexadec-9-enoyl => ADP + 1,2-dihexadec-9-enoyl-sn-glycerol 3-phosphate | cytosol | 2.7.1.107 | - | -
diacylglycerol kinase (n-C18:0) | ATP + 1,2-Diacyl-sn-glycerol dioctadecanoyl => ADP + 1,2-dioctadecanoyl-sn-glycerol 3-phosphate | cytosol | 2.7.1.107 | - | -
diacylglycerol kinase (n-C18:1) | ATP + 1,2-Diacyl-sn-glycerol dioctadec-11-enoyl => ADP + 1,2-dioctadec-11-enoyl-sn-glycerol 3-phosphate | cytosol | 2.7.1.107 | - | -
3-hydroxyacyl-CoA dehydratase (3-hydroxyoctadecanoyl-CoA) | H2O + (2E)-Octadecenoyl-CoA => (S)-3-Hydroxyoctadecanoyl-CoA | cytosol | 4.2.1.17 | - | -
fatty-acyl-ACP hydrolase | H2O + Tetradecenoyl-ACP => H+ + ACP + tetradecenoate | cytosol | 3.1.2.14 | - | -
fatty-acyl-ACP hydrolase | H2O + Hexadecenoyl-ACP => H+ + ACP + hexadecenoate | cytosol | 3.1.2.14 | - | -
Glycerophosphodiester phosphodiesterase (Glycerophosphoserine) | H2O + Glycerophosphoserine => L-Serine + Glycerol-3-phosphate | cytosol | 3.1.4.46 | - | -
Lysophospholipase L1 (2-acylglycerophosphoethanolamine, n-C12:0) (periplasm) | H2O + 1-Acyl-sn-glycero-3-phosphoethanolamine dodecanoyl => H+ + Glycerophosphoethanolamine + ddca | cytosol | 3.1.1.5 | - | -
Lysophospholipase L1 (2-acylglycerophosphoethanolamine, n-C14:0) (periplasm) | H2O + 1-Acyl-sn-glycero-3-phosphoethanolamine tetradecanoyl => H+ + Glycerophosphoethanolamine + Myristic acid | cytosol | 3.1.1.5 | - | -
Lysophospholipase L1 (2-acylglycerophosphoethanolamine, n-C14:1) (periplasm) | H2O + 1-Acyl-sn-glycero-3-phosphoethanolamine tetradec-7-enoyl => H+ + Glycerophosphoethanolamine + tetradecenoate | cytosol | 3.1.1.5 | - | -
Lysophospholipase L1 (2-acylglycerophosphoethanolamine, n-C16:0) (periplasm) | H2O + 1-Acyl-sn-glycero-3-phosphoethanolamine hexadecanoyl => H+ + Palmitate + Glycerophosphoethanolamine | cytosol | 3.1.1.5 | - | -
Lysophospholipase L1 (2-acylglycerophosphoethanolamine, n-C16:1) (periplasm) | H2O + 1-Acyl-sn-glycero-3-phosphoethanolamine hexadec-9-enoyl => H+ + Glycerophosphoethanolamine + hexadecenoate | cytosol | 3.1.1.5 | - | -
Lysophospholipase L1 (2-acylglycerophosphoethanolamine, n-C18:0) (periplasm) | H2O + H+ + L-2-Lysophosphatidylethanolamine => Glycerophosphoethanolamine + ocdca | cytosol | 3.1.1.5 | - | -
Lysophospholipase L1 (2-acylglycerophosphoethanolamine, n-C18:1) (periplasm) | H2O + L-2-Lysophosphatidylethanolamine => H+ + Glycerophosphoethanolamine + octadecenoate | cytosol | 3.1.1.5 | - | -
Lysophospholipase L1 (2-acylglycerophosphoglycerol, n-C12:0) (periplasm) | H2O + 1-Acyl-sn-glycero-3-phosphoglycerol dodecanoyl => H+ + ddca + Glycerophosphoglycerol | cytosol | 3.1.1.5 | - | -
Glycerophosphodiester phosphodiesterase (Glycerophosphoglycerol) | H2O + Glycerophosphoglycerol => Glycerol-3-phosphate + Glycerol | cytosol | 3.1.4.46 | - | -
Lysophospholipase L1 (2-acylglycerophosphoglycerol, n-C14:0) (periplasm) | H2O + 1-Acyl-sn-glycero-3-phosphoglycerol tetradecanoyl => H+ + Glycerophosphoglycerol + Myristic acid | cytosol | 3.1.1.5 | - | -
Lysophospholipase L1 (2-acylglycerophosphoglycerol, n-C14:1) (periplasm) | H2O + 1-Acyl-sn-glycero-3-phosphoglycerol tetradec-7-enoyl => H+ + Glycerophosphoglycerol + tetradecenoate | cytosol | 3.1.1.5 | - | -
Lysophospholipase L1 (2-acylglycerophosphoglycerol, n-C16:0) (periplasm) | H2O + 1-Acyl-sn-glycero-3-phosphoglycerol hexadecanoyl => H+ + Palmitate + Glycerophosphoglycerol | cytosol | 3.1.1.5 | - | -
Lysophospholipase L1 (2-acylglycerophosphoglycerol, n-C16:1) (periplasm) | H2O + 1-Acyl-sn-glycero-3-phosphoglycerol hexadec-9-enoyl => H+ + Glycerophosphoglycerol + hexadecenoate | cytosol | 3.1.1.5 | - | -
Lysophospholipase L1 (2-acylglycerophosphoglycerol, n-C18:0) (periplasm) | H2O + 1-Acyl-sn-glycero-3-phosphoglycerol octadecanoyl => H+ + ocdca + Glycerophosphoglycerol | cytosol | 3.1.1.5 | - | -
Lysophospholipase L1 (2-acylglycerophosphoglycerol, n-C18:1) (periplasm) | H2O + 1-Acyl-sn-glycero-3-phosphoglycerol octadec-11-enoyl => H+ + Glycerophosphoglycerol + octadecenoate | cytosol | 3.1.1.5 | - | -
Lysophospholipase L2 (2-acylglycerophosphotidate, n-C12:0) | H2O + 2-dodecanoyl-sn-glycerol 3-phosphate => H+ + Glycerol-3-phosphate + ddca | cytosol | 3.1.1.5 | - | -
Lysophospholipase L2 (2-acylglycerophosphotidate, n-C14:0) | H2O + 2-tetradecanoyl-sn-glycerol 3-phosphate => H+ + Glycerol-3-phosphate + Myristic acid | cytosol | 3.1.1.5 | - | -
Lysophospholipase L2 (2-acylglycerophosphotidate, n-C14:1) | H2O + 2-tetradec-7-enoyl-sn-glycerol 3-phosphate => H+ + Glycerol-3-phosphate + tetradecenoate | cytosol | 3.1.1.5 | - | -
Lysophospholipase L2 (2-acylglycerophosphotidate, n-C16:0) | H2O + 2-hexadecanoyl-sn-glycerol 3-phosphate => H+ + Glycerol-3-phosphate + Palmitate | cytosol | 3.1.1.5 | - | -
Lysophospholipase L2 (2-acylglycerophosphotidate, n-C16:1) | H2O + 2-hexadec-9-enoyl-sn-glycerol 3-phosphate => H+ + Glycerol-3-phosphate + hexadecenoate | cytosol | 3.1.1.5 | - | -
Lysophospholipase L2 (2-acylglycerophosphotidate, n-C18:0) | H2O + 2-octadecanoyl-sn-glycerol 3-phosphate => H+ + Glycerol-3-phosphate + ocdca | cytosol | 3.1.1.5 | - | -
Lysophospholipase L2 (2-acylglycerophosphotidate, n-C18:1) | H2O + 2-octadec-11-enoyl-sn-glycerol 3-phosphate => H+ + Glycerol-3-phosphate + octadecenoate | cytosol | 3.1.1.5 | - | -
Lysophospholipase L2 (2-acylglycerophosphoethanolamine, n-C12:0) | H2O + 2-Acyl-sn-glycero-3-phosphoethanolamine dodecanoyl => H+ + Glycerophosphoethanolamine + ddca | cytosol | 3.1.1.5 | - | -
Lysophospholipase L2 (2-acylglycerophosphoethanolamine, n-C14:0) | H2O + 2-Acyl-sn-glycero-3-phosphoethanolamine tetradecanoyl => H+ + Glycerophosphoethanolamine + Myristic acid | cytosol | 3.1.1.5 | - | -
Lysophospholipase L2 (2-acylglycerophosphoethanolamine, n-C14:1) | H2O + 2-Acyl-sn-glycero-3-phosphoethanolamine tetradec-7-enoyl => H+ + Glycerophosphoethanolamine + tetradecenoate | cytosol | 3.1.1.5 | - | -
Lysophospholipase L2 (2-acylglycerophosphoethanolamine, n-C16:0) | H2O + 2-Acyl-sn-glycero-3-phosphoethanolamine (n-C16:0) => H+ + Palmitate + Glycerophosphoethanolamine | cytosol | 3.1.1.5 | - | -
Lysophospholipase L2 (2-acylglycerophosphoethanolamine, n-C16:1) | H2O + 2-Acyl-sn-glycero-3-phosphoethanolamine hexadec-9-enoyl => H+ + Glycerophosphoethanolamine + hexadecenoate | cytosol | 3.1.1.5 | - | -
Lysophospholipase L2 (2-acylglycerophosphoethanolamine, n-C18:0) | H2O + 2-Acyl-sn-glycero-3-phosphoethanolamine (n-C18:0) => H+ + Glycerophosphoethanolamine + ocdca | cytosol | 3.1.1.5 | - | -
Lysophospholipase L2 (2-acylglycerophosphoethanolamine, n-C18:1) | H2O + 2-Acyl-sn-glycero-3-phosphoethanolamine octadec-11-enoyl => H+ + Glycerophosphoethanolamine + octadecenoate | cytosol | 3.1.1.5 | - | -
Lysophospholipase L2 (2-acylglycerophosphoglycerol, n-C12:0) | H2O + 2-Acyl-sn-glycero-3-phosphoglycerol dodecanoyl => H+ + ddca + Glycerophosphoglycerol | cytosol | 3.1.1.5 | - | -
Lysophospholipase L2 (2-acylglycerophosphoglycerol, n-C14:0) | H2O + 2-Acyl-sn-glycero-3-phosphoglycerol tetradecanoyl => H+ + Glycerophosphoglycerol + Myristic acid | cytosol | 3.1.1.5 | - | -
Lysophospholipase L2 (2-acylglycerophosphoglycerol, n-C14:1) | H2O + 2-Acyl-sn-glycero-3-phosphoglycerol tetradec-7-enoyl => H+ + Glycerophosphoglycerol + tetradecenoate | cytosol | 3.1.1.5 | - | -
Lysophospholipase L2 (2-acylglycerophosphoglycerol, n-C16:0) | H2O + 2-Acyl-sn-glycero-3-phosphoglycerol hexadecanoyl => H+ + Palmitate + Glycerophosphoglycerol | cytosol | 3.1.1.5 | - | -
Lysophospholipase L2 (2-acylglycerophosphoglycerol, n-C16:1) | H2O + 2-Acyl-sn-glycero-3-phosphoglycerol hexadec-9-enoyl => H+ + Glycerophosphoglycerol + hexadecenoate | cytosol | 3.1.1.5 | - | -
Lysophospholipase L2 (2-acylglycerophosphoglycerol, n-C18:0) | H2O + 2-Acyl-sn-glycero-3-phosphoglycerol octadecanoyl => H+ + ocdca + Glycerophosphoglycerol | cytosol | 3.1.1.5 | - | -
Lysophospholipase L2 (2-acylglycerophosphoglycerol, n-C18:1) | H2O + 2-Acyl-sn-glycero-3-phosphoglycerol octadec-11-enoyl => H+ + Glycerophosphoglycerol + octadecenoate | cytosol | 3.1.1.5 | - | -
Lysyl-tRNA synthetase | ATP + L-Lysine + H+ + tRNA(Lys) => PPi + AMP + L-Lysine-tRNA (Lys) | cytosol | 6.1.1.6 | - | -
murein L,D-carboxypeptidase (murein5px4p) (periplasm) | H2O + two disacharide linked murein units, pentapeptide crosslinked tetrapeptide (A2pm->D-ala) (middle of chain) <=> Ala-Ala + two disacharide linked murein units, tripeptide crosslinked tetrapeptide (A2pm->D-ala) (middle of chain) | cytosol | 3.4.17.13 | - | -
murein L,D-carboxypeptidase (murein5p5p) (periplasm) | H2O + two linked disacharide pentapeptide murein units (uncrosslinked, middle of chain) <=> Ala-Ala + two linked disacharide pentapeptide and tripeptide murein units (uncrosslinked, middle of chain) | cytosol | 3.4.17.13 | - | -
murein L,D-carboxypeptidase (murein5px3p) (periplasm) | H2O + two disacharide linked murein units, pentapeptide corsslinked tripeptide (A2pm->A2pm) (middle of chain) <=> Ala-Ala + two disacharide linked murein units, tripeptide crosslinked tripeptide (A2pm->A2pm) (middle of chain) | cytosol | 3.4.17.13 | - | -
5'-nucleotidase (dIMP) | H2O + dIMP => Phosphate + H+ + Deoxyinosine | cytosol | 3.1.3.5 | - | -
phosphoadenylyl-sulfate reductase (glutaredoxin) | 3-phosphoadenylylsulfate + glutaredoxin (reduced) => Adenosine 3-5-bisphosphate + Sulfite + glutaredoxin (oxidized) | cytosol | 1.8.4.8 | - | -
Adenosine 3',5'-bisphosphate 3'(2')-phosphohydrolase | H2O + Adenosine 3-5-bisphosphate => Phosphate + AMP + H+ | cytosol | 3.1.3.7 | - | -
UDP-N-acetyl-D-glucosamine pyrophosphohydrolase (periplasm) | H2O + UDP-N-acetylglucosamine => UMP + N-Acetyl-D-glucosamine1-phosphate | cytosol | 3.6.1.45 | - | -
UDPgalactose pyrophosphohydrolase | H2O + UDP-galactose => UMP + D-Galactose 1-phosphate | cytosol | 3.6.1.45 | - | -
UDP-D-glucuronate pyrophosphohydrolase (periplasm) | H2O + UDPglucuronate => UMP + D-Glucuronate 1-phosphate | cytosol | 3.6.1.45 | - | -
1,4-alpha-glucan branching enzyme | Amylose <=> Glycogen | cytosol | 2.4.1.18 | - | -
cpd00155 phosphorylase | Phosphate + H+ + Glycogen <=> Glucose-1-phosphate + glycogen(n-1) | cytosol | 2.4.1.1 | - | -
glycogen phosphorylase | Phosphate + H+ + branching glycogen <=> Glucose-1-phosphate + glycogen(n-1)branch | cytosol | 2.4.1.1 | - | -
glycogen synthase (ADPGlc) | ADPglucose + glycogen(n-1) <=> ADP + Glycogen | cytosol | 2.4.1.21 | - | -
1,4-alpha-glucan branching enzyme (glycogen -> bglycogen) | Glycogen <=> branching glycogen | cytosol | 2.4.1.18 | - | -
fatty-acyl-ACP hydrolase | H2O + Octadecynoyl-ACP => H+ + ACP + octadecynoate | cytosol | 3.1.2.14 | - | -
fatty-acyl-ACP hydrolase | H2O + Octadecenoyl-ACP => H+ + ACP + octadecenoate | cytosol | 3.1.2.14 | - | -
3-hydroxyacyl-CoA dehydratase (3-hydroxyhexacosyl-CoA), peroxisomal | H2O + trans-Hexacos-2-enoyl-CoA <=> (S)-3-Hydroxyhexacosyl-CoA | cytosol | 4.2.1.17 | - | -
biotin synthase | S + Dethiobiotin => 2 H+ + BIOT | cytosol | 2.8.1.6 | - | -
mevalonate kinase (gtp) | GTP + Mevalonic acid => GDP + 5-phosphomevalonate | cytosol | 2.7.1.36 | - | -
cytosine 5-methyltransferase | S-Adenosyl-L-methionine + Cytosine => S-Adenosyl-homocysteine + H+ + 5-Methylcytosine | cytosol | 2.1.1.37 | - | -
dCMP deaminase (CMP) | H2O + CMP + H+ => NH3 + UMP | cytosol | 3.5.4.12 | - | -
NAD kinase (dTTP) | NAD + TTP => NADP + dTDP | cytosol | 2.7.1.23 | - | -
Phosphatidylglycerol phosphate phosphatase (Ecoli) | H2O + Phosphatidylglycerophosphate => Phosphate + H+ + Phospatidylglycerol (Ecoli) | cytosol | 3.1.3.27 | - | -
CDP-glycerol:poly(glycerophosphate) glycerophosphotransferase | 45 CDPglycerol + N-Acetyl-beta-D-mannosaminyl-1,4-N-acetyl-D- glucosaminyldiphosphoundecaprenol => 45 CMP + Prenol-45n teichoic acid | cytosol | 2.7.8.12 | - | -
isoheptadecanoyl-Diacylglycerol kinase | ATP + 1,2-Diisoheptadecanoyl-sn-glycerol => ADP + 1,2-diisoheptadecanoyl-sn-glycerol 3-phosphate | cytosol | 2.7.1.107 | - | -
anteisoheptadecanoyl-Diacylglycerol kinase | ATP + 1,2-Dianteisoheptadecanoyl-sn-glycerol => ADP + 1,2-dianteisoheptadecanoyl-sn-glycerol 3-phosphate | cytosol | 2.7.1.107 | - | -
isotetradecanoyl-Diacylglycerol kinase | ATP + 1,2-Diisotetradecanoyl-sn-glycerol => ADP + 1,2-diisotetradecanoyl-sn-glycerol 3-phosphate | cytosol | 2.7.1.107 | - | -
isopentadecanoyl-Diacylglycerol kinase | ATP + 1,2-Diisopentadecanoyl-sn-glycerol => ADP + 1,2-diisopentadecanoyl-sn-glycerol 3-phosphate | cytosol | 2.7.1.107 | - | -
anteisopentadecanoyl-Diacylglycerol kinase | ATP + 1,2-Dianteisopentadecanoyl-sn-glycerol => ADP + 1,2-dianteisopentadecanoyl-sn-glycerol 3-phosphate | cytosol | 2.7.1.107 | - | -
isohexadecanoyl-Diacylglycerol kinase | ATP + 1,2-Diisohexadecanoyl-sn-glycerol => ADP + 1,2-diisohexadecanoyl-sn-glycerol 3-phosphate | cytosol | 2.7.1.107 | - | -
palmitoyl-lipoteichoic acid synthesis (n=24), linked, unsubstituted | 24 CDPglycerol + Diglucosyl-1,2 dipalmitoylglycerol => 24 CMP + Palmitoyllipoteichoic acid (n=24), linked, unsubstituted | cytosol | 2.7.8.12 | - | -
myristoyl-lipoteichoic acid synthesis (n=24), linked, unsubstituted | 24 CDPglycerol + Diglucosyl-1,2 dimyristoylglycerol => 24 CMP + Myristoyllipoteichoic acid (n=24), linked, unsubstituted | cytosol | 2.7.8.12 | - | -
stearoyl-lipoteichoic acid synthesis (n=24), linked, unsubstituted | 24 CDPglycerol + Diglucosyl-1,2 distearoylglycerol => 24 CMP + Stearoyllipoteichoic acid (n=24), linked, unsubstituted | cytosol | 2.7.8.12 | - | -
isoheptadecanoyl-lipoteichoic acid synthesis (n=24), linked, unsubstituted | 24 CDPglycerol + Diglucosyl-1,2 diisoheptadecanoylglycerol => 24 CMP + Isoheptadecanoyllipoteichoic acid (n=24), linked, unsubstituted | cytosol | 2.7.8.12 | - | -
anteisoheptadecanoyl-lipoteichoic acid synthesis (n=24), linked, unsubstituted | 24 CDPglycerol + Diglucosyl-1,2 dianteisoheptadecanoylglycerol => 24 CMP + Anteisoheptadecanoyllipoteichoic acid (n=24), linked, unsubstituted | cytosol | 2.7.8.12 | - | -
isotetradecanoyl-lipoteichoic acid synthesis (n=24), linked, unsubstituted | 24 CDPglycerol + Diglucosyl-1,2 diisotetradecanoylglycerol => 24 CMP + Isotetradecanoyllipoteichoic acid (n=24), linked, unsubstituted | cytosol | 2.7.8.12 | - | -
isopentadecanoyl-lipoteichoic acid synthesis (n=24), linked, unsubstituted | 24 CDPglycerol + Diglucosyl-1,2 diisopentadecanoylglycerol => 24 CMP + Isopentadecanoyllipoteichoic acid (n=24), linked, unsubstituted | cytosol | 2.7.8.12 | - | -
anteisopentadecanoyl-lipoteichoic acid synthesis (n=24), linked, unsubstituted | 24 CDPglycerol + Diglucosyl-1,2 dianteisopentadecanoylglycerol => 24 CMP + Anteisopentadecanoyllipoteichoic acid (n=24), linked, unsubstituted | cytosol | 2.7.8.12 | - | -
isohexadecanoyl-lipoteichoic acid synthesis (n=24), linked, unsubstituted | 24 CDPglycerol + Diglucosyl-1,2 diisohexadecanoylglycerol => 24 CMP + Isohexadecanoyllipoteichoic acid (n=24), linked, unsubstituted | cytosol | 2.7.8.12 | - | -
Ferrochelatase | Protoporphyrin + Iron(II) mycobactin T <=> Heme + 2 H+ + mycobactin T | cytosol | - | - | -
ferrochelatase | Fe2+ + Protoporphyrin <=> Heme + 2 H+ | cytosol | - | - | -
Mycobactin Fe transfer | Iron(II) mycobactin T <=> Fe2+ + mycobactin T | cytosol | - | - | -
S-Adenosyl-L-methionine:tRNA (guanine-N1-)-methyltransferase | S-Adenosyl-L-methionine + tRNA guanine => S-Adenosyl-homocysteine + H+ + tRNA containing N1-methylguanine | cytosol | 2.1.1.31 | - | -
S-Adenosyl-L-methionine:tRNA (guanine-N7-)-methyltransferase | S-Adenosyl-L-methionine + tRNA guanine => S-Adenosyl-homocysteine + tRNA containing N7-methylguanine | cytosol | 2.1.1.33 | - | -
adenine phosphoribosyltransferase | PPi + AICAR <=> PRPP + C04051 | cytosol | 2.4.2.7 | - | -
3-Hydroxybutyryl-CoA-hydratase | H2O + Crotonyl-CoA <=> 3-Hydroxybutyryl-CoA | cytosol | - | - | -
3-Hydroxybutyryl-CoA-reductase | NAD + 3-Hydroxybutyryl-CoA <=> NADH + H+ + Acetoacetyl-CoA | cytosol | - | - | -
ferredoxin-NADP reductase | NADP + H+ + ferrodoxin (reduced form 4:2) <=> NADPH + ferrodoxin (oxidized form 4:2) | cytosol | 1.18.1.2 | - | -
proline oxidase | L-Proline + Ubiquinone-8 => H+ + 1-Pyrroline-5-carboxylate + Ubiquinol-8 | cytosol | 1.5.1.2 | - | -
Peptidoglycan subunit synthesis | 2 Undecaprenyl-diphospho-N-acetylmuramoyl--N-acetylglucosamine-L-ala-D-glu-meso-2-6-diaminopimeloyl-D-ala-D-ala => 2 H+ + 2 Bactoprenyl diphosphate + two linked disacharide pentapeptide murein units (uncrosslinked, middle of chain) | cytosol | - | - | -
ATP:N-acetyl-D-hexosamine 1-phosphotransferase | ATP + N-Acetyl-D-hexosamine <=> ADP + N-Acetyl-alpha-D-hexosamine 1-phosphate | cytosol | 2.7.1.162 | - | -
[enzyme]-S-sulfanylcysteine:tRNA-uridine sulfurtransferase(ATP-hydrolysing) | ATP + tRNA uridine + C15812 <=> PPi + AMP + C15811 + tRNA containing s2U | cytosol | 2.8.1.4 | - | -
indolepyruvate ferredoxin oxidoreductase (hydroxyphenylpyvurate) | CoA + p-hydroxyphenylpyruvate + 2 ferredoxin (oxidized) 2[4Fe-4S] <=> CO2 + H+ + 4-Hydroxyphenylacetyl-CoA + 2 ferredoxin (reduced) 2[4Fe-4S] | cytosol | - | - | -
Ech Hydrogenase | ferredoxin (reduced) 2[4Fe-4S] <=> ferredoxin (oxidized) 2[4Fe-4S] | cytosol | - | - | -